Methanothermobacter_A_sp_ (MetabioinfomicsLab/Sanguineti_2025_code): seed.pwy157
Organism: an organism or community that the file does not name
5 reactions and 11 genes.

- H2O + ATP => H+ + ADP + Phosphate in the cytosol. ATP phosphohydrolase (protein-secreting) (EC 3.6.3.14, 7.1.2.2), encoded by (mca_mca_bin_63425_contig_11079_12117_10873 and (mca_mca_bin_63425_contig_129665_1159_2913 or mca_mca_bin_63425_contig_13779_2302_1274 or mca_mca_bin_63425_contig_162267_1806_775 or mca_mca_bin_63425_contig_34758_251_1981 or mca_mca_bin_63425_contig_58093_456_3149) and mca_mca_bin_63425_contig_70376_1822_95) or mca_mca_bin_63425_contig_119385_955_233 or mca_mca_bin_63425_contig_120762_233_1426 or mca_mca_bin_63425_contig_58574_409_1524.
- Glucose-1-phosphate + TTP <=> PPi + dTDPglucose in the cytosol. dTTP:alpha-D-glucose-1-phosphate thymidylyltransferase (EC 2.7.7.24), encoded by mca_mca_bin_63425_contig_160929_1617_748.
- Prenol-45n teichoic acid + Peptidoglycan polymer (n-1 subunits) <=> H+ + Undecaprenylphosphate + glycerol teichoic acid (n=45), linked, unsubstituted in the cytosol. Teichoic acid (unsubstituted) export (EC 7.5.2.4, 3.6.3.40), encoded by mca_mca_bin_63425_contig_120762_233_1426 or mca_mca_bin_63425_contig_58574_409_1524.
- Peptidoglycan polymer (n-1 subunits) + Prenol-45n teichoic acid-glucose substituted <=> H+ + Undecaprenylphosphate + glycerol teichoic acid (n=45), linked, glucose substituted in the cytosol. Teichoic acid (glucose substituted) export (EC 7.5.2.4, 3.6.3.40), encoded by mca_mca_bin_63425_contig_120762_233_1426 or mca_mca_bin_63425_contig_58574_409_1524.
- Peptidoglycan polymer (n-1 subunits) + Prenol-45n teichoic acid-alanine substituted <=> H+ + Undecaprenylphosphate + glycerol teichoic acid (n=45), linked, D-ala substituted in the cytosol. Teichoic acid (D-alanine substituted) export (EC 7.5.2.4, 3.6.3.40), encoded by mca_mca_bin_63425_contig_120762_233_1426 or mca_mca_bin_63425_contig_58574_409_1524.

Genes: mca_mca_bin_63425_contig_11079_12117_10873, mca_mca_bin_63425_contig_129665_1159_2913, mca_mca_bin_63425_contig_13779_2302_1274, mca_mca_bin_63425_contig_162267_1806_775, mca_mca_bin_63425_contig_34758_251_1981, mca_mca_bin_63425_contig_58093_456_3149, mca_mca_bin_63425_contig_70376_1822_95, mca_mca_bin_63425_contig_119385_955_233, mca_mca_bin_63425_contig_120762_233_1426, mca_mca_bin_63425_contig_58574_409_1524, mca_mca_bin_63425_contig_160929_1617_748